Fatty acid metabolism - Bartonella schoenbuchensis
KEGG pathway bsch01212
Organism: Bartonella schoenbuchensis (Prokaryotes > Bacteria > Alphaproteobacteria > Bartonella)
Derived from the reference map by orthology, which does not show that the pathway is active here.
Only part of this genome's gene assignments is listed here.
Class: Pathway map

Fatty acid biosynthesis, elongation (module M00083, complete in this genome):
1. Acetyl-[acyl-carrier protein] + Malonyl-[acyl-carrier protein] => Acetoacetyl-[acp]. Acetyl-[acyl-carrier protein] + Malonyl-[acyl-carrier protein] <=> Acetoacetyl-[acp] + CO2 + Acyl-carrier protein (R04355, EC 2.3.1.41). Catalysed by 3-oxoacyl-[acyl-carrier-protein] synthase I: fabB (AAJP84_04690).
2. Acetoacetyl-[acp] => (3R)-3-Hydroxybutanoyl-[acyl-carrier protein]. (3R)-3-Hydroxybutanoyl-[acyl-carrier protein] + NADP+ <=> Acetoacetyl-[acp] + NADPH + H+ (R04533, EC 1.1.1.100). Catalysed by 3-oxoacyl-[acyl-carrier protein] reductase: fabG (AAJP84_03150).
3. (3R)-3-Hydroxybutanoyl-[acyl-carrier protein] => But-2-enoyl-[acyl-carrier protein]. (3R)-3-Hydroxybutanoyl-[acyl-carrier protein] <=> But-2-enoyl-[acyl-carrier protein] + H2O (R04428, EC 4.2.1.59). Catalysed by 3-hydroxyacyl-[acyl-carrier protein] dehydratase / trans-2-decenoyl-[acyl-carrier protein] isomerase: fabA (AAJP84_04685); 3-hydroxyacyl-[acyl-carrier-protein] dehydratase: fabZ (AAJP84_02715).
4. But-2-enoyl-[acyl-carrier protein] => Butyryl-[acp]. Butyryl-[acp] + NAD+ <=> But-2-enoyl-[acyl-carrier protein] + NADH + H+ (R04429, EC 1.3.1.9). Catalysed by enoyl-[acyl-carrier protein] reductase I: fabI (AAJP84_03625), fabI (AAJP84_04695). Alternatively: Butyryl-[acp] + NADP+ <=> But-2-enoyl-[acyl-carrier protein] + NADPH + H+ (R04430, EC 1.3.1.10). Catalysed by enoyl-[acyl-carrier protein] reductase I: fabI.
5. Butyryl-[acp] + Malonyl-[acyl-carrier protein] => 3-Oxohexanoyl-[acp]. Butyryl-[acp] + Malonyl-[acyl-carrier protein] <=> 3-Oxohexanoyl-[acp] + CO2 + Acyl-carrier protein (R04952, EC 2.3.1.41). Catalysed by 3-oxoacyl-[acyl-carrier-protein] synthase I: fabB.
6. 3-Oxohexanoyl-[acp] => (3R)-3-Hydroxyhexanoyl-[acyl-carrier protein]. (3R)-3-Hydroxyhexanoyl-[acyl-carrier protein] + NADP+ <=> 3-Oxohexanoyl-[acp] + NADPH + H+ (R04953, EC 1.1.1.100). Catalysed by 3-oxoacyl-[acyl-carrier protein] reductase: fabG.
7. (3R)-3-Hydroxyhexanoyl-[acyl-carrier protein] => trans-Hex-2-enoyl-[acp]. (3R)-3-Hydroxyhexanoyl-[acyl-carrier protein] <=> trans-Hex-2-enoyl-[acp] + H2O (R04954, EC 4.2.1.59). Catalysed by 3-hydroxyacyl-[acyl-carrier protein] dehydratase / trans-2-decenoyl-[acyl-carrier protein] isomerase: fabA; 3-hydroxyacyl-[acyl-carrier-protein] dehydratase: fabZ.
8. trans-Hex-2-enoyl-[acp] => Hexanoyl-[acp]. Hexanoyl-[acp] + NAD+ <=> trans-Hex-2-enoyl-[acp] + NADH + H+ (R04955, EC 1.3.1.9). Catalysed by enoyl-[acyl-carrier protein] reductase I: fabI. Alternatively: Hexanoyl-[acp] + NADP+ <=> trans-Hex-2-enoyl-[acp] + NADPH + H+ (R04956, EC 1.3.1.10). Catalysed by enoyl-[acyl-carrier protein] reductase I: fabI.
9. Hexanoyl-[acp] + Malonyl-[acyl-carrier protein] => 3-Oxooctanoyl-[acp]. Hexanoyl-[acp] + Malonyl-[acyl-carrier protein] <=> 3-Oxooctanoyl-[acp] + CO2 + Acyl-carrier protein (R04957, EC 2.3.1.41). Catalysed by 3-oxoacyl-[acyl-carrier-protein] synthase I: fabB.
10. 3-Oxooctanoyl-[acp] => (3R)-3-Hydroxyoctanoyl-[acyl-carrier protein]. (3R)-3-Hydroxyoctanoyl-[acyl-carrier protein] + NADP+ <=> 3-Oxooctanoyl-[acp] + NADPH + H+ (R04536, EC 1.1.1.100). Catalysed by 3-oxoacyl-[acyl-carrier protein] reductase: fabG.
11. (3R)-3-Hydroxyoctanoyl-[acyl-carrier protein] => trans-Oct-2-enoyl-[acp]. (3R)-3-Hydroxyoctanoyl-[acyl-carrier protein] <=> trans-Oct-2-enoyl-[acp] + H2O (R04537, EC 4.2.1.59). Catalysed by 3-hydroxyacyl-[acyl-carrier protein] dehydratase / trans-2-decenoyl-[acyl-carrier protein] isomerase: fabA; 3-hydroxyacyl-[acyl-carrier-protein] dehydratase: fabZ.
12. trans-Oct-2-enoyl-[acp] => Octanoyl-[acp]. Octanoyl-[acp] + NAD+ <=> trans-Oct-2-enoyl-[acp] + NADH + H+ (R04958, EC 1.3.1.9). Catalysed by enoyl-[acyl-carrier protein] reductase I: fabI. Alternatively: Octanoyl-[acp] + NADP+ <=> trans-Oct-2-enoyl-[acp] + NADPH + H+ (R04959, EC 1.3.1.10). Catalysed by enoyl-[acyl-carrier protein] reductase I: fabI.
13. Octanoyl-[acp] + Malonyl-[acyl-carrier protein] => 3-Oxodecanoyl-[acp]. Octanoyl-[acp] + Malonyl-[acyl-carrier protein] <=> 3-Oxodecanoyl-[acp] + CO2 + Acyl-carrier protein (R04960, EC 2.3.1.41). Catalysed by 3-oxoacyl-[acyl-carrier-protein] synthase I: fabB.
14. 3-Oxodecanoyl-[acp] => (3R)-3-Hydroxydecanoyl-[acyl-carrier protein]. (3R)-3-Hydroxydecanoyl-[acyl-carrier protein] + NADP+ <=> 3-Oxodecanoyl-[acp] + NADPH (R04534, EC 1.1.1.100). Catalysed by 3-oxoacyl-[acyl-carrier protein] reductase: fabG.
15. (3R)-3-Hydroxydecanoyl-[acyl-carrier protein] => trans-Dec-2-enoyl-[acp]. (3R)-3-Hydroxydecanoyl-[acyl-carrier protein] <=> trans-Dec-2-enoyl-[acp] + H2O (R04535, EC 4.2.1.59). Catalysed by 3-hydroxyacyl-[acyl-carrier protein] dehydratase / trans-2-decenoyl-[acyl-carrier protein] isomerase: fabA; 3-hydroxyacyl-[acyl-carrier-protein] dehydratase: fabZ.
16. trans-Dec-2-enoyl-[acp] => Decanoyl-[acp]. Decanoyl-[acp] + NAD+ <=> trans-Dec-2-enoyl-[acp] + NADH + H+ (R04961, EC 1.3.1.9). Catalysed by enoyl-[acyl-carrier protein] reductase I: fabI. Alternatively: Decanoyl-[acp] + NADP+ <=> trans-Dec-2-enoyl-[acp] + NADPH + H+ (R04962, EC 1.3.1.10). Catalysed by enoyl-[acyl-carrier protein] reductase I: fabI.
17. Decanoyl-[acp] + Malonyl-[acyl-carrier protein] => 3-Oxododecanoyl-[acp]. Decanoyl-[acp] + Malonyl-[acyl-carrier protein] <=> 3-Oxododecanoyl-[acp] + CO2 + Acyl-carrier protein (R04963, EC 2.3.1.41). Catalysed by 3-oxoacyl-[acyl-carrier-protein] synthase I: fabB.
18. 3-Oxododecanoyl-[acp] => (3R)-3-Hydroxydodecanoyl-[acyl-carrier protein]. (3R)-3-Hydroxydodecanoyl-[acyl-carrier protein] + NADP+ <=> 3-Oxododecanoyl-[acp] + NADPH + H+ (R04964, EC 1.1.1.100). Catalysed by 3-oxoacyl-[acyl-carrier protein] reductase: fabG.
19. (3R)-3-Hydroxydodecanoyl-[acyl-carrier protein] => trans-Dodec-2-enoyl-[acp]. (3R)-3-Hydroxydodecanoyl-[acyl-carrier protein] <=> trans-Dodec-2-enoyl-[acp] + H2O (R04965, EC 4.2.1.59). Catalysed by 3-hydroxyacyl-[acyl-carrier protein] dehydratase / trans-2-decenoyl-[acyl-carrier protein] isomerase: fabA; 3-hydroxyacyl-[acyl-carrier-protein] dehydratase: fabZ.
20. trans-Dodec-2-enoyl-[acp] => Dodecanoyl-[acyl-carrier protein]. Dodecanoyl-[acyl-carrier protein] + NAD+ <=> trans-Dodec-2-enoyl-[acp] + NADH + H+ (R04724, EC 1.3.1.9). Catalysed by enoyl-[acyl-carrier protein] reductase I: fabI. Alternatively: Dodecanoyl-[acyl-carrier protein] + NADP+ <=> trans-Dodec-2-enoyl-[acp] + NADPH + H+ (R04725, EC 1.3.1.10). Catalysed by enoyl-[acyl-carrier protein] reductase I: fabI.
21. Dodecanoyl-[acyl-carrier protein] + Malonyl-[acyl-carrier protein] => 3-Oxotetradecanoyl-[acp]. Dodecanoyl-[acyl-carrier protein] + Malonyl-[acyl-carrier protein] <=> 3-Oxotetradecanoyl-[acp] + CO2 + Acyl-carrier protein (R04726, EC 2.3.1.41). Catalysed by 3-oxoacyl-[acyl-carrier-protein] synthase I: fabB.
22. 3-Oxotetradecanoyl-[acp] => (3R)-3-Hydroxytetradecanoyl-[acyl-carrier protein]. (3R)-3-Hydroxytetradecanoyl-[acyl-carrier protein] + NADP+ <=> 3-Oxotetradecanoyl-[acp] + NADPH + H+ (R04566, EC 1.1.1.100). Catalysed by 3-oxoacyl-[acyl-carrier protein] reductase: fabG.
23. (3R)-3-Hydroxytetradecanoyl-[acyl-carrier protein] => trans-Tetradec-2-enoyl-[acp]. (3R)-3-Hydroxytetradecanoyl-[acyl-carrier protein] <=> trans-Tetradec-2-enoyl-[acp] + H2O (R04568, EC 4.2.1.59). Catalysed by 3-hydroxyacyl-[acyl-carrier protein] dehydratase / trans-2-decenoyl-[acyl-carrier protein] isomerase: fabA; 3-hydroxyacyl-[acyl-carrier-protein] dehydratase: fabZ.
24. trans-Tetradec-2-enoyl-[acp] => Tetradecanoyl-[acp]. Tetradecanoyl-[acp] + NAD+ <=> trans-Tetradec-2-enoyl-[acp] + NADH + H+ (R04966, EC 1.3.1.9). Catalysed by enoyl-[acyl-carrier protein] reductase I: fabI. Alternatively: Tetradecanoyl-[acp] + NADP+ <=> trans-Tetradec-2-enoyl-[acp] + NADPH + H+ (R04967, EC 1.3.1.10). Catalysed by enoyl-[acyl-carrier protein] reductase I: fabI.
25. Tetradecanoyl-[acp] + Malonyl-[acyl-carrier protein] => 3-Oxohexadecanoyl-[acp]. Tetradecanoyl-[acp] + Malonyl-[acyl-carrier protein] <=> 3-Oxohexadecanoyl-[acp] + CO2 + Acyl-carrier protein (R04968, EC 2.3.1.41). Catalysed by 3-oxoacyl-[acyl-carrier-protein] synthase I: fabB.
26. 3-Oxohexadecanoyl-[acp] => (3R)-3-Hydroxypalmitoyl-[acyl-carrier protein]. (3R)-3-Hydroxypalmitoyl-[acyl-carrier protein] + NADP+ <=> 3-Oxohexadecanoyl-[acp] + NADPH + H+ (R04543, EC 1.1.1.100). Catalysed by 3-oxoacyl-[acyl-carrier protein] reductase: fabG.
27. (3R)-3-Hydroxypalmitoyl-[acyl-carrier protein] => trans-Hexadec-2-enoyl-[acp]. (3R)-3-Hydroxypalmitoyl-[acyl-carrier protein] <=> trans-Hexadec-2-enoyl-[acp] + H2O (R04544, EC 4.2.1.59). Catalysed by 3-hydroxyacyl-[acyl-carrier protein] dehydratase / trans-2-decenoyl-[acyl-carrier protein] isomerase: fabA; 3-hydroxyacyl-[acyl-carrier-protein] dehydratase: fabZ.
28. trans-Hexadec-2-enoyl-[acp] => Hexadecanoyl-[acp]. Hexadecanoyl-[acp] + NAD+ <=> trans-Hexadec-2-enoyl-[acp] + NADH + H+ (R04969, EC 1.3.1.9). Catalysed by enoyl-[acyl-carrier protein] reductase I: fabI. Alternatively: Hexadecanoyl-[acp] + NADP+ <=> trans-Hexadec-2-enoyl-[acp] + NADPH + H+ (R04970, EC 1.3.1.10). Catalysed by enoyl-[acyl-carrier protein] reductase I: fabI.

Further reactions:
* Acetyl-CoA => Malonyl-CoA. ATP + Acetyl-CoA + HCO3- <=> ADP + Orthophosphate + Malonyl-CoA (R00742, EC 6.4.1.2). Catalysed by acetyl-CoA carboxylase, biotin carboxylase subunit: accC (AAJP84_02255); acetyl-CoA carboxylase carboxyl transferase subunit beta: accD (AAJP84_05090); acetyl-CoA carboxylase biotin carboxyl carrier protein: accB (AAJP84_02250).
* Malonyl-CoA => Malonyl-[acyl-carrier protein]. Malonyl-CoA + Acyl-carrier protein <=> CoA + Malonyl-[acyl-carrier protein] (R01626, EC 2.3.1.39). Catalysed by [acyl-carrier-protein] S-malonyltransferase: fabD (AAJP84_03155).
* Hexadecanoyl-[acp] => 3-Oxostearoyl-[acp]. Hexadecanoyl-[acp] + Malonyl-[acyl-carrier protein] <=> 3-Oxostearoyl-[acp] + Acyl-carrier protein + CO2 (R07762, EC 2.3.1.41). Catalysed by 3-oxoacyl-[acyl-carrier-protein] synthase I: fabB.
* 3-Oxostearoyl-[acp] => (3R)-3-Hydroxyoctadecanoyl-[acyl-carrier protein]. 3-Oxostearoyl-[acp] + NADPH + H+ <=> (3R)-3-Hydroxyoctadecanoyl-[acyl-carrier protein] + NADP+ (R07763, EC 1.1.1.100). Catalysed by 3-oxoacyl-[acyl-carrier protein] reductase: fabG.
* (3R)-3-Hydroxyoctadecanoyl-[acyl-carrier protein] => (2E)-Octadecenoyl-[acp]. (3R)-3-Hydroxyoctadecanoyl-[acyl-carrier protein] <=> (2E)-Octadecenoyl-[acp] + H2O (R07764, EC 2.3.1.-, 4.2.1.-). Catalysed by 3-hydroxyacyl-[acyl-carrier-protein] dehydratase: fabZ.
* (2E)-Octadecenoyl-[acp] => Octadecanoyl-[acyl-carrier protein]. (2E)-Octadecenoyl-[acp] + NADH + H+ <=> Octadecanoyl-[acyl-carrier protein] + NAD+ (R07765, EC 1.3.1.9). Catalysed by enoyl-[acyl-carrier protein] reductase I: fabI.

Modules complete in this genome:
* Fatty acid biosynthesis, elongation (M00083)
